One subsystem of KBase model GCF_000021385.1, a genome-scale metabolic model of Nitratidesulfovibrio vulgaris str. 'Miyazaki F': 3 reactions and 7 genes.
The model file names no subsystems; reactions are grouped by the subsystem or pathway that their identifiers have in BiGG, VMH, KEGG or MetaCyc, so a group may be only a fragment of its pathway.

1. carbonate hydro-lyase (carbon-dioxide-forming), EC 4.2.1.1
   H+ + H2CO3 <=> H2O + CO2  (cytosol)
   Genes: DVMF_RS12155 and DVMF_RS02015

2. ammonia:ferricytochrome-c oxidoreductase, EC 1.7.2.2
   2 H2O + NH3 + 6 Cytochrome c3+ <=> 8 H+ + Nitrite + 6 Cytochrome c2+  (cytosol)
   Genes: DVMF_RS12100 and DVMF_RS07580

3. reduced ferredoxin:dinitrogen oxidoreductase (ATP-hydrolysing), EC 1.18.6.1
   16 H2O + 16 ATP + N2 + 8 Reducedferredoxin <=> 16 ADP + 16 Phosphate + 2 NH3 + 6 H+ + 8 Oxidizedferredoxin + H2  (cytosol)
   Genes: DVMF_RS13270 or DVMF_RS13275 or DVMF_RS13255

Subsystem: Nitrogen metabolism